Pentose and glucuronate interconversions in Lactobacillus delbrueckii
Subsystem of Lactobacillus_delbrueckii_subsp__bulgaricus_ATCC_11842_SEED_model (Waschina/gapseqEval), a genome-scale metabolic model of Lactobacillus delbrueckii. It holds 5 reactions and 5 genes.
The model file names no subsystems; reactions are grouped by the subsystem or pathway that their identifiers have in BiGG, VMH, KEGG or MetaCyc, so a group may be only a fragment of its pathway.

- Xylose <-> D-Lyxulose in the cytosol_0. D xylose aldose ketose isomerase (EC 5.3.1.5), encoded by fig|390333.7.peg.639.
- UTP + Glucose-1-phosphate <-> PPi + UDP-glucose in the cytosol_0. UTP:alpha-D-glucose-1-phosphate uridylyltransferase (EC 2.7.7.9), encoded by fig|390333.7.peg.507.
- NADP + L-Lyxitol <-> NADPH + H+ + L-Arabinose in the cytosol_0. L-Arabitol:NADP+ 1-oxidoreductase (EC 1.1.1.21), encoded by fig|390333.7.peg.81.
- L-Arabinose <-> L-Ribulose in the cytosol_0. L Arabinose aldose ketose isomerase (EC 5.3.1.4), encoded by fig|390333.7.peg.51.
- L-Xylulose 1-phosphate <-> Glycerone-phosphate + Glycolaldehyde in the cytosol_0. L xylulose 1 phosphate glycolaldehyde lyase glycerone phosphate forming (EC 4.1.2.19), encoded by fig|390333.7.peg.484.